HL_60_TB_Zielinski_2017_core (PhysiCelldFBA/dfba_sbml_models): Exchange and demand reactions
Organism: Homo sapiens
35 reactions.

Boundary reactions, extracellular space, leaves the system: L-Alanine; CO2; L-Glutamate; Glycine; L-Lactate; Ornithine; Urea; L-Malate.

Boundary reactions, extracellular space, enters the system: L-Arginine; L-Asparagine; D-Glucose; L-Glutamine; L-Isoleucine; L-Leucine; L-Lysine; O2; L-Phenylalanine; L-Serine; L-Threonine; L-Tryptophan; L-Tyrosine; L-Valine.

Boundary reactions, extracellular space, both ways: L-Aspartate; Choline; Citrate; Chloride; H+; H2O; potassium; Sodium; Ammonium; Phosphate; L-Proline.

Boundary reactions, cytosol, enters the system: Guanidinoacetate; Tyr-194 of apo-glycogenin protein (primer for glycogen synthesis).